Glucosinolate biosynthesis in Waddlia chondrophila (strain ATCC VR-1470 / WSU 86-1044)
Subsystem of Path2Models BMID000000141945, a genome-scale metabolic model of Waddlia chondrophila (strain ATCC VR-1470 / WSU 86-1044). It holds 3 reactions and 1 gene.
The model assigns no subsystems; reactions are grouped by the KEGG pathway of their KEGG reaction, so a group may be only a fragment of its pathway. Arrows are two-way because the pipeline did not curate directions.

1. L-Leucine:2-oxoglutarate aminotransferase (MNXR31792_i), EC 2.6.1.42, 2.6.1.6, 2.6.1.67
   4-methyl-2-oxopentanoate + L-glutamate ⇌ L-leucine zwitterion + 2-oxoglutarate  (intracellular)
   Genes: wcw_1707

2. L-Valine:2-oxoglutarate aminotransferase (MNXR32586_i), EC 2.6.1.42, 2.6.1.6
   3-methyl-2-oxobutanoate + L-glutamate ⇌ L-valine zwitterion + 2-oxoglutarate  (intracellular)
   Genes: wcw_1707

3. L-Isoleucine:2-oxoglutarate aminotransferase (MNXR31743_i), EC 2.6.1.42, 2.6.1.67
   2-oxoglutarate + L-isoleucine zwitterion ⇌ (S)-3-methyl-2-oxovalerate + L-glutamate  (intracellular)
   Genes: wcw_1707